One subsystem of blankName (QuantitativeBiology/ai-hackathon-humangem), a genome-scale metabolic model of Homo sapiens: 25 reactions and 43 genes.

- ATP + CoA + propanoate → AMP + PPi + propanoyl-CoA in the cytosol. Propanoate:CoA ligase (AMP-forming) (EC 6.2.1.17, 6.2.1.1, 3.1.2.2), encoded by ACSS3 or ACSS2 or ACSS1. PMID 11013297, 11013297, 10843999, 11150295, 1924964, 2009071, 7341659.
- AMP + H+ + propanoyl-CoA ⇌ CoA + propinol adenylate in the cytosol. Propionyladenylate:CoA propionyltransferase (EC 6.2.1.17, 6.2.1.1), encoded by ACSS3 or ACSS2 or ACSS1. PMID 10843999, 1924964, 2009071, 2884217, 7341659.
- H2O + OAA + propanoyl-CoA → 2-methylcitrate + CoA + H+ in the cytosol. propanoyl-CoA:oxaloacetate C-propanoyltransferase (thioester-hydrolysing, 1-carboxyethyl-forming), no gene assigned.
- ATP + CoA + propanoate → AMP + PPi + propanoyl-CoA in the mitochondria. Propanoate:CoA ligase (AMP-forming) (EC 6.2.1.17), encoded by ACSS3 or ACSS2 or ACSS1. PMID 10843999, 11150295, 1924964, 2009071, 7341659.
- FAD + propanoyl-CoA → acrylyl-CoA + FADH2 in the mitochondria. MAR03212 (EC 1.3.99.3, 1.3.8.7), encoded by ACADM or ACADS or ACAD8 or ACAD9 or ACADSB or ACAD11. PMID 10502673, 3597357, 4062874.
- 2 propanoyl-CoA ⇌ CoA + 2-Methyl-3-Oxo-Valeryl Coenzyme A in the mitochondria. Formation of 2-Methyl-3-Oxo-Valeryl Coa (EC 2.3.1.9), encoded by ACAT1.
- H2O + 2-Methyl-3-Oxo-Valeryl Coenzyme A → CoA + H+ + 2-Methyl-3-Oxo-Valerate in the mitochondria. Formation of 2-Methyl-3-Oxo-Valerate, no gene assigned.
- H+ + malonyl-CoA → acetyl-CoA + CO2 in the cytosol. malonyl-CoA carboxy-lyase (acetyl-CoA-forming) (EC 4.1.1.9), encoded by MLYCD. PMID 101148, 10455107, 15003260, 4180063, 4731972, 5578610, 9869665.
- H+ + malonyl-CoA → acetyl-CoA + CO2 in the mitochondria. malonyl-CoA carboxy-lyase (acetyl-CoA-forming) (EC 4.1.1.9), encoded by MLYCD. PMID 101148, 10455107, 15003260, 4180063, 4731972, 5578610, 9869665.
- H+ + malonyl-CoA → acetyl-CoA + CO2 in the peroxisome. malonyl-CoA carboxy-lyase (acetyl-CoA-forming) (EC 4.1.1.9), encoded by MLYCD. PMID 101148, 10455107, 15003260, 4180063, 4731972, 5578610, 9869665.
- ATP + H+ + propanoate → PPi + propinol adenylate in the cytosol. ATP:propanoate adenylyltransferase (EC 6.2.1.1, 6.2.1.17), encoded by ACSS3 or ACSS2 or ACSS1. PMID 10843999, 1924964, 2009071, 2884217, 7341659.
- ATP + H+ + propanoate → PPi + propinol adenylate in the mitochondria. ATP:propanoate adenylyltransferase (EC 6.2.1.1, 6.2.1.17), encoded by ACSS3 or ACSS2 or ACSS1. PMID 10843999, 1924964, 2009071, 2884217, 7341659.
- acetoacetate + H+ → acetone + CO2 in the mitochondria. Acetoacetate carboxy-lyase (acetone-forming) (EC 4.1.1.4), no gene assigned. PMID 4076528, 4624981, 963888.
- 3-hydroxypropionyl-CoA + H2O → CoA + H+ + hydracrylate in the mitochondria. MAR04741 (EC 3.1.2.4), encoded by HIBCH. PMID 10989434, 8188708, 8824301.
- hydracrylate + NAD+ → 3-oxopropanoate + H+ + NADH in the mitochondria. 3-hydroxypropanoate:NAD+ oxidoreductase (EC 1.1.1.59), encoded by DHCR24. PMID 13672942.
- 3-oxopropanoate + CoA + NAD+ → acetyl-CoA + CO2 + NADH in the mitochondria. 3-Oxopropanoate:NAD+ oxidoreductase (decarboxylating, CoA-acetylating) (EC 1.2.1.18, 1.2.1.27), encoded by ALDH6A1. PMID 10989432, 1527093, 2768248, 4285894.
- 2 H+ + malonyl-CoA + NADPH ⇌ H2O + NADP+ + 3-oxopropionyl-CoA in the mitochondria. 3-oxopropionyl-CoA:NAD+ oxidoreductase, no gene assigned.
- 3-hydroxypropionyl-CoA + NADP+ ⇌ H+ + NADPH + 3-oxopropionyl-CoA in the mitochondria. 3-hydroxypropionyl-CoA:NADP+ oxidoreductase (EC 1.1.1.-), encoded by HSD17B14 or HSD3B7 or DHRS2 or HTATIP2 or RDH10 or MDH1B or RDH12 or CBR4 or CTBP1 or RDH13 or BDH2 or HSD11B1L or SDR9C7 or SDR16C5 or HSD11B2 or SDR42E2 or SDR42E1 or WWOX or AKR1C1 or ADH5 or AKR1B10 or HSD17B11 or AKR1C4 or HSD17B8 or AKR1B15 or RDH14.
- NAD+ + hydracrylate ⇌ H+ + NADH + 3-oxopropanoate in the cytosol. 3-Hydroxypropionate Dehydrogenase (EC 1.1.1.59), no gene assigned. PMID 4507604.
- ATP + CoA + propanoate → ADP + Pi + propanoyl-CoA in the cytosol. Acetate Coenzyme A Ligase (ADP-Forming) (EC 6.2.1.13), encoded by ACSS2. PMID 10843999.
- H2O + (Z)-But-2-Ene-1,2,3-Tricarboxylate ⇌ (2S,3R)-3-Hydroxybutane-1,2,3-Tricarboxylate in the cytosol. 2-Methylisocitrate Dehydratase (EC 4.2.1.99), no gene assigned. PMID 7675781, 856801.
- H+ + NADH + 2-Methyl-3-Oxo-Valerate ⇌ NAD+ + 2-Methyl-3-Hydroxy-Valerate in the cytosol. Formation of 2-Methyl-3-Hydroxy-Valerate, no gene assigned.
- 2-oxobutyrate + H+ + thiamin-PP → CO2 + 2-(1-hydroxypropyl)thiamine diphosphate in the mitochondria. MAR03800 (EC 1.2.4.4), encoded by BCKDHA and BCKDHB. PMID 2649080, 283398, 3718468, 9381974.
- lipoamide + 2-(1-hydroxypropyl)thiamine diphosphate → thiamin-PP + S-propanoyldihydrolipoamide in the mitochondria. MAR20177 (EC 1.2.4.4), encoded by BCKDHA and BCKDHB and DBT. PMID 29752936.
- CoA + S-propanoyldihydrolipoamide → dihydrolipoamide + propanoyl-CoA in the mitochondria. MAR20178 (EC 1.2.4.4), encoded by DBT. PMID 3718468.

Genes: ACSS3, ACSS2, ACSS1, ACADM, ACADS, ACAD8, ACAD9, ACADSB, ACAD11, BCKDHA, BCKDHB, MLYCD, ALDH6A1, DHCR24, HIBCH, HSD17B14, HSD3B7, DHRS2, HTATIP2, RDH10, MDH1B, RDH12, CBR4, CTBP1, RDH13, BDH2, HSD11B1L, SDR9C7, SDR16C5, HSD11B2, SDR42E2, SDR42E1, WWOX, AKR1C1, ADH5, AKR1B10, HSD17B11, AKR1C4, HSD17B8, AKR1B15, RDH14, ACAT1, DBT

Subsystem: Propanoate metabolism